Terpenoid backbone biosynthesis in Helicobacter pylori NQ315
Subsystem of AGORA2 Helicobacter pylori NQ315, a genome-scale metabolic model of Helicobacter pylori NQ315, version 2.01. It holds 14 reactions and 9 genes.
Reactions are grouped by the subsystem they have in other AGORA2 strains.

reaction | equation | compartment | EC | gene rule | PMID
1-deoxy-D-xylulose 5-phosphate synthase | Glyceraldehyde 3-phosphate + proton + Pyruvate => Carbon dioxide + 1-deoxy-D-xylulose 5-phosphate | cytoplasm | 4.1.3.37 | 981212.3.867.peg | -
1-deoxy-D-xylulose reductoisomerase, reversible | 1-deoxy-D-xylulose 5-phosphate + proton + Nicotinamide adenine dinucleotide phosphate - reduced <=> 2-C-methyl-D-erythritol 4-phosphate + Nicotinamide adenine dinucleotide phosphate | cytoplasm | 1.1.1.267 | HPNQ315_RS03520 or WP_000260757.1 | -
2-C-methyl-D-erythritol 4-phosphate cytidylyltransferase | 2-C-methyl-D-erythritol 4-phosphate + CTP + proton => 4-(cytidine 5-diphospho)-2-C-methyl-D-erythritol + Diphosphate | cytoplasm | 2.7.7.60 | HPNQ315_RS04180 | -
4-(cytidine 5-diphospho)-2-C-methyl-D-erythritol kinase | 4-(cytidine 5-diphospho)-2-C-methyl-D-erythritol + ATP => 2-phospho-4-(cytidine 5-diphospho)-2-C-methyl-D-erythritol + ADP + proton | cytoplasm | 2.7.1.148 | HPNQ315_RS05820 | -
2-C-methyl-D-erythritol 2,4-cyclodiphosphate synthase | 2-phospho-4-(cytidine 5-diphospho)-2-C-methyl-D-erythritol => 2-C-methyl-D-erythritol 2,4-cyclodiphosphate + CMP | cytoplasm | 4.6.1.12 | HPNQ315_RS04180 | -
2C-methyl-D-erythritol 2,4 cyclodiphosphate dehydratase | 2-C-methyl-D-erythritol 2,4-cyclodiphosphate + Nicotinamide adenine dinucleotide - reduced => 1-hydroxy-2-methyl-2-(E)-butenyl 4-diphosphate + Water + Nicotinamide adenine dinucleotide | cytoplasm | 1.17.7.1 | HPNQ315_RS06975 | -
1-hydroxy-2-methyl-2-(E)-butenyl 4-diphosphate reductase (dmpp) | 1-hydroxy-2-methyl-2-(E)-butenyl 4-diphosphate + proton + Nicotinamide adenine dinucleotide - reduced => Dimethylallyl diphosphate + Water + Nicotinamide adenine dinucleotide | cytoplasm | 1.17.1.2 | WP_000403562.1 or HPNQ315_RS03995 | -
4-hydroxy-3-methylbut-2-enyl diphosphate reductase (NADP), reversible | 1-hydroxy-2-methyl-2-(E)-butenyl 4-diphosphate + proton + Nicotinamide adenine dinucleotide phosphate - reduced <=> Dimethylallyl diphosphate + Water + Nicotinamide adenine dinucleotide phosphate | cytoplasm | 1.17.1.2 | WP_000403562.1 or HPNQ315_RS03995 | -
dimethylallyl-diphosphate:leachianone-G 2-dimethylallyltransferase | Dimethylallyl diphosphate + Leachianone G <=> Diphosphate + Sophoraflavanone G | cytoplasm | - | HPNQ315_RS05665 | -
1-hydroxy-2-methyl-2-(E)-butenyl 4-diphosphate reductase (ipdp) | 1-hydroxy-2-methyl-2-(E)-butenyl 4-diphosphate + proton + Nicotinamide adenine dinucleotide - reduced => Water + Isopentenyl diphosphate + Nicotinamide adenine dinucleotide | cytoplasm | 1.17.1.2 | HPNQ315_RS03995 or WP_000403562.1 | -
all-trans-Heptaprenyltransferase | all-trans-Heptaprenyl diphosphate + Isopentenyl diphosphate => all-trans-Octaprenyl diphosphate + Diphosphate | cytoplasm | 2.5.1.90 | - | -
trans-hexaprenyltranstransferase | all-trans-Hexaprenyl diphosphate + Isopentenyl diphosphate => all-trans-Heptaprenyl diphosphate + Diphosphate | cytoplasm | 2.5.1.30 | - | -
Hexaprenyl-pyrophosphate-synthase | Farnesyl diphosphate + 3 Isopentenyl diphosphate => all-trans-Hexaprenyl diphosphate + 3 Diphosphate | cytoplasm | 2.5.1.83 | - | -
isopentenyl-diphosphateNAD(P)+ oxidoreductase | 1-hydroxy-2-methyl-2-(E)-butenyl 4-diphosphate + proton + Nicotinamide adenine dinucleotide phosphate - reduced => Water + Isopentenyl diphosphate + Nicotinamide adenine dinucleotide phosphate | cytoplasm | 1.17.1.2 | WP_000403562.1 or HPNQ315_RS03995 | -

Genes: HPNQ315_RS05820, WP_000403562.1, HPNQ315_RS03995, HPNQ315_RS03520, WP_000260757.1, 981212.3.867.peg, HPNQ315_RS05665, HPNQ315_RS06975, HPNQ315_RS04180